One subsystem of CC (cumbof/muODE), a genome-scale metabolic model of an organism or community that the file does not name: 5 reactions and 5 genes.

1. 1-Deoxy-D-xylulose-5-phosphate pyruvate-lyase (carboxylating), EC 2.2.1.7
   H+ + Pyruvate + Glyceraldehyde3-phosphate => CO2 + 1-deoxy-D-xylulose5-phosphate  (cytosol)
   Genes: CP102277_1_1199

2. thiazole synthase, EC 2.8.1.10
   1-deoxy-D-xylulose5-phosphate + C-terminal Gly-NH-CH(2)-C(O)SH residue + Iminoglycine => 2 H2O + (2R,5Z)-4-methyl-5-[2-(phosphonatooxy)ethylidene]-2,5-dihydro-1,3-thiazole-2-carboxylate + C-terminal Gly-Gly residue  (cytosol)
   Genes: CP102277_1_2805

3. 2-iminoacetate synthase, EC 4.1.99.19
   NADPH + S-Adenosyl-L-methionine + L-Tyrosine => H+ + NADP + L-Methionine + 5'-Deoxyadenosine + Iminoglycine + p-Cresol  (cytosol)
   Genes: CP102277_1_2806

4. RXN-9787, EC 2.8.1.7
   L-Cysteine + a [ThiI sulfur-carrier protein]-L-cysteine => L-Alanine + a ThiI persulfide  (cytosol)
   Genes: CP102277_1_1316 or CP102277_1_1936

5. RXN-9788, EC 2.8.1.7
   2 Reducedferredoxin + a ThiI persulfide + Adenylated-ThiS-Proteins => AMP + 2 Oxidizedferredoxin + a [ThiI sulfur-carrier protein]-L-cysteine + C-terminal Gly-NH-CH(2)-C(O)SH residue  (cytosol)
   Genes: CP102277_1_1316 or CP102277_1_1936

Subsystem: THIAZOLE-SYN-GS1